A KEGG organism pathway
Organism: Campylobacter jejuni subsp. jejuni MTVDSCj20 (Prokaryotes > Bacteria > Campylobacterota > Campylobacter)
Projected from a reference pathway through KEGG orthologs, so not all of it need apply to this organism.

Reaction sequence 1:
1) 5-Phospho-alpha-D-ribose 1-diphosphate <=> 1-(5-Phospho-D-ribosyl)-ATP. 1-(5-Phospho-D-ribosyl)-ATP + Diphosphate <=> ATP + 5-Phospho-alpha-D-ribose 1-diphosphate (R01071, EC 2.4.2.17). Catalysed by ATP phosphoribosyltransferase: hisG (MTVDSCj20_1555).
2) 1-(5-Phospho-D-ribosyl)-ATP => Phosphoribosyl-AMP. 1-(5-Phospho-D-ribosyl)-ATP + H2O <=> Phosphoribosyl-AMP + Diphosphate (R04035, EC 3.6.1.31). Catalysed by phosphoribosyl-AMP cyclohydrolase / phosphoribosyl-ATP pyrophosphohydrolase: hisIE (MTVDSCj20_1561).
3) Phosphoribosyl-AMP => 5-(5-Phospho-D-ribosylaminoformimino)-1-(5-phosphoribosyl)-imidazole-4-carboxamide. Phosphoribosyl-AMP + H2O <=> 5-(5-Phospho-D-ribosylaminoformimino)-1-(5-phosphoribosyl)-imidazole-4-carboxamide (R04037, EC 3.5.4.19). Catalysed by phosphoribosyl-AMP cyclohydrolase / phosphoribosyl-ATP pyrophosphohydrolase: hisIE.
4) 5-(5-Phospho-D-ribosylaminoformimino)-1-(5-phosphoribosyl)-imidazole-4-carboxamide <=> N-(5'-Phospho-D-1'-ribulosylformimino)-5-amino-1-(5''-phospho-D-ribosyl)-4-imidazolecarboxamide (R04640, EC 5.3.1.16). Catalysed by phosphoribosylformimino-5-aminoimidazole carboxamide ribotide isomerase: hisA (MTVDSCj20_1559).
5) N-(5'-Phospho-D-1'-ribulosylformimino)-5-amino-1-(5''-phospho-D-ribosyl)-4-imidazolecarboxamide => D-erythro-1-(Imidazol-4-yl)glycerol 3-phosphate. N-(5'-Phospho-D-1'-ribulosylformimino)-5-amino-1-(5''-phospho-D-ribosyl)-4-imidazolecarboxamide + L-Glutamine <=> D-erythro-1-(Imidazol-4-yl)glycerol 3-phosphate + 1-(5'-Phosphoribosyl)-5-amino-4-imidazolecarboxamide + L-Glutamate (R04558, EC 4.3.2.10). Catalysed by imidazole glycerol-phosphate synthase subunit HisF: MTVDSCj20_1310, hisF (MTVDSCj20_1560); imidazole glycerol-phosphate synthase subunit HisH: MTVDSCj20_1311, hisH (MTVDSCj20_1558).
6) D-erythro-1-(Imidazol-4-yl)glycerol 3-phosphate => 3-(Imidazol-4-yl)-2-oxopropyl phosphate. D-erythro-1-(Imidazol-4-yl)glycerol 3-phosphate <=> 3-(Imidazol-4-yl)-2-oxopropyl phosphate + H2O (R03457, EC 4.2.1.19). Catalysed by imidazoleglycerol-phosphate dehydratase / histidinol-phosphatase: hisBJ (MTVDSCj20_1557).
7) 3-(Imidazol-4-yl)-2-oxopropyl phosphate <=> L-Histidinol phosphate. L-Histidinol phosphate + 2-Oxoglutarate <=> 3-(Imidazol-4-yl)-2-oxopropyl phosphate + L-Glutamate (R03243, EC 2.6.1.9). Catalysed by histidinol-phosphate aminotransferase: hisC (MTVDSCj20_0289).
8) L-Histidinol phosphate => L-Histidinol. L-Histidinol phosphate + H2O <=> L-Histidinol + Orthophosphate (R03013, EC 3.1.3.15). Catalysed by imidazoleglycerol-phosphate dehydratase / histidinol-phosphatase: hisBJ.
9) L-Histidinol => L-Histidinal. L-Histidinol + NAD+ <=> L-Histidinal + NADH + H+ (R03012, EC 1.1.1.23). Catalysed by histidinol dehydrogenase: hisD (MTVDSCj20_1556).
10) L-Histidinal => L-Histidine. L-Histidinal + H2O + NAD+ <=> L-Histidine + NADH + H+ (R01163, EC 1.1.1.23). Catalysed by histidinol dehydrogenase: hisD.

Name of this pathway: Histidine metabolism - Campylobacter jejuni subsp. jejuni MTVDSCj20
KEGG pathway cjv00340
Class: Metabolism > Amino acid metabolism

Modules complete in this genome:
Histidine biosynthesis, PRPP => histidine (M00026)
